A KEGG organism pathway
Organism: Bacillus sp. OxB-1 (Prokaryotes > Bacteria > Bacilli > Bacillus)
Projected from a reference pathway through KEGG orthologs, so not all of it need apply to this organism.

## Reaction sequence 1
1) Cob(II)yrinate a,c diamide => Adenosyl cobyrinate a,c diamide. 2 ATP + 2 Cob(II)yrinate a,c diamide + [Reduced NADPH---hemoprotein reductase] <=> 2 Triphosphate + 2 Adenosyl cobyrinate a,c diamide + [Oxidized NADPH---hemoprotein reductase] (R12184, EC 2.5.1.17). Catalysed by cob(I)alamin adenosyltransferase: OXB_1398; cob(I)alamin adenosyltransferase: OXB_1577.
2) Adenosyl cobyrinate a,c diamide => Adenosyl cobyrinate hexaamide. Adenosyl cobyrinate a,c diamide + 4 L-Glutamine + 4 ATP + 4 H2O <=> Adenosyl cobyrinate hexaamide + 4 L-Glutamate + 4 Orthophosphate + 4 ADP (R05225, EC 6.3.5.10). Catalysed by adenosylcobyric acid synthase: OXB_1394.
3) Adenosyl cobyrinate hexaamide => Adenosyl cobinamide. ATP + Adenosyl cobyrinate hexaamide + (R)-1-Aminopropan-2-ol <=> ADP + Orthophosphate + Adenosyl cobinamide (R07302, EC 6.3.1.10). Catalysed by adenosylcobinamide-phosphate synthase: OXB_1392.
4) Adenosyl cobinamide => Adenosyl cobinamide phosphate. Adenosyl cobinamide + ATP <=> Adenosyl cobinamide phosphate + ADP (R05221, EC 2.7.1.156). Catalysed by adenosylcobinamide kinase / adenosylcobinamide-phosphate guanylyltransferase: OXB_1393, OXB_1397. Alternatively: Adenosyl cobinamide + GTP <=> Adenosyl cobinamide phosphate + GDP (R06558, EC 2.7.1.156). Catalysed by adenosylcobinamide kinase / adenosylcobinamide-phosphate guanylyltransferase: OXB_1393, OXB_1397.
  Alternative to steps 3-4: Adenosyl cobyrinate hexaamide => Adenosyl cobinamide phosphate. Adenosyl cobyrinate hexaamide + D-1-Aminopropan-2-ol O-phosphate + ATP <=> Adenosyl cobinamide phosphate + ADP + Orthophosphate (R06529, EC 6.3.1.10). Catalysed by adenosylcobinamide-phosphate synthase: OXB_1392.
5) Adenosyl cobinamide phosphate => Adenosine-GDP-cobinamide. Adenosyl cobinamide phosphate + GTP <=> Adenosine-GDP-cobinamide + Diphosphate (R05222, EC 2.7.7.62). Catalysed by adenosylcobinamide kinase / adenosylcobinamide-phosphate guanylyltransferase: OXB_1393, OXB_1397.
6) New starting compound: Dimethylbenzimidazole => N1-(5-Phospho-alpha-D-ribosyl)-5,6-dimethylbenzimidazole. Nicotinate D-ribonucleotide + Dimethylbenzimidazole <=> Nicotinate + N1-(5-Phospho-alpha-D-ribosyl)-5,6-dimethylbenzimidazole + H+ (R04148, EC 2.4.2.21). Catalysed by nicotinate-nucleotide--dimethylbenzimidazole phosphoribosyltransferase: OXB_3511.
7) N1-(5-Phospho-alpha-D-ribosyl)-5,6-dimethylbenzimidazole => alpha-Ribazole. N1-(5-Phospho-alpha-D-ribosyl)-5,6-dimethylbenzimidazole + H2O <=> alpha-Ribazole + Orthophosphate (R04594, EC 3.1.3.73). Catalysed by alpha-ribazole phosphatase: OXB_1396.
8) Adenosine-GDP-cobinamide + alpha-Ribazole => Cobamide coenzyme. Cobamide coenzyme + GMP <=> Adenosine-GDP-cobinamide + alpha-Ribazole (R05223, EC 2.7.8.26). Catalysed by adenosylcobinamide-GDP ribazoletransferase: OXB_1395.

## Reaction sequence 2
1) L-Glutamyl-tRNA(Glu) => (S)-4-Amino-5-oxopentanoate. L-Glutamyl-tRNA(Glu) + NADPH + H+ <=> (S)-4-Amino-5-oxopentanoate + tRNA(Glu) + NADP+ (R04109, EC 1.2.1.70). Catalysed by glutamyl-tRNA reductase: OXB_3141.
2) (S)-4-Amino-5-oxopentanoate => 5-Aminolevulinate. 5-Aminolevulinate <=> (S)-4-Amino-5-oxopentanoate (R02272, EC 5.4.3.8). Catalysed by glutamate-1-semialdehyde 2,1-aminomutase: OXB_0235, OXB_1637, OXB_3136.
3) 5-Aminolevulinate => Porphobilinogen. 2 5-Aminolevulinate <=> Porphobilinogen + 2 H2O (R00036, EC 4.2.1.24). Catalysed by porphobilinogen synthase: OXB_3137.
4) Porphobilinogen => Hydroxymethylbilane. 4 Porphobilinogen + H2O <=> Hydroxymethylbilane + 4 Ammonia (R00084, EC 2.5.1.61). Catalysed by hydroxymethylbilane synthase: OXB_3139.
5) Hydroxymethylbilane => Uroporphyrinogen III. Hydroxymethylbilane <=> Uroporphyrinogen III + H2O (R03165, EC 4.2.1.75). Catalysed by uroporphyrinogen-III synthase: OXB_3138.
6) Uroporphyrinogen III => Coproporphyrinogen III. Uroporphyrinogen III <=> Coproporphyrinogen III + 4 CO2 (R03197, EC 4.1.1.37). Catalysed by uroporphyrinogen decarboxylase: OXB_1661.
7) Coproporphyrinogen III => Coproporphyrin III. Coproporphyrinogen III + 3 Oxygen <=> Coproporphyrin III + 3 Hydrogen peroxide (R04178, EC 1.3.3.15). Catalysed by protoporphyrinogen/coproporphyrinogen III oxidase: OXB_1663.
8) Coproporphyrin III => Fe-coproporphyrin III. Fe-coproporphyrin III + 2 H+ <=> Coproporphyrin III + Fe2+ (R11329, EC 4.99.1.9). Catalysed by protoporphyrin/coproporphyrin ferrochelatase: OXB_1662.
9) Fe-coproporphyrin III => Heme. Fe-coproporphyrin III + 2 Hydrogen peroxide <=> Heme + 2 CO2 + 4 H2O (R11522, EC 1.3.98.5). Catalysed by hydrogen peroxide-dependent heme synthase: OXB_1378.

## Reaction sequence 3
1) L-Glutamyl-tRNA(Glu) => (S)-4-Amino-5-oxopentanoate. Reaction R04109 (OXB_3141), as in step 1 of reaction sequence 2.
2) (S)-4-Amino-5-oxopentanoate => 5-Aminolevulinate. Reaction R02272 (OXB_0235, OXB_1637, OXB_3136), as in step 2 of reaction sequence 2.
3) 5-Aminolevulinate => Porphobilinogen. Reaction R00036 (OXB_3137), as in step 3 of reaction sequence 2.
4) Porphobilinogen => Hydroxymethylbilane. Reaction R00084 (OXB_3139), as in step 4 of reaction sequence 2.
5) Hydroxymethylbilane => Uroporphyrinogen III. Reaction R03165 (OXB_3138), as in step 5 of reaction sequence 2.
6) Uroporphyrinogen III => Precorrin 2. 2 S-Adenosyl-L-methionine + Uroporphyrinogen III <=> 2 S-Adenosyl-L-homocysteine + Precorrin 2 (R03194, EC 2.1.1.107). Catalysed by uroporphyrin-III C-methyltransferase: OXB_1223, OXB_3547.
7) Precorrin 2 => Sirohydrochlorin. Precorrin 2 + NAD+ <=> Sirohydrochlorin + NADH + H+ (R03947, EC 1.3.1.76). Catalysed by precorrin-2 dehydrogenase: OXB_3545.
8) Sirohydrochlorin => Siroheme. Siroheme + 2 H+ <=> Fe2+ + Sirohydrochlorin (R02864, EC 4.99.1.4). Catalysed by sirohydrochlorin ferrochelatase: OXB_3546.

## Reaction sequence 4
1) Uroporphyrinogen III => Precorrin 2. Reaction R03194 (OXB_1223, OXB_3547), as in step 6 of reaction sequence 3.
2) Precorrin 2 => Sirohydrochlorin. Reaction R03947 (OXB_3545), as in step 7 of reaction sequence 3.
3) Sirohydrochlorin => Cobalt-sirohydrochlorin. Sirohydrochlorin + Cobalt ion <=> Cobalt-sirohydrochlorin + 2 H+ (R05807, EC 4.99.1.3). Catalysed by sirohydrochlorin cobaltochelatase: OXB_1231.
4) Cobalt-sirohydrochlorin => Cobalt-factor III. Cobalt-sirohydrochlorin + S-Adenosyl-L-methionine <=> Cobalt-factor III + S-Adenosyl-L-homocysteine (R05808, EC 2.1.1.151). Catalysed by precorrin-2/cobalt-factor-2 C20-methyltransferase: OXB_1226.
5) Cobalt-factor III => Cobalt-precorrin 4. S-Adenosyl-L-methionine + Cobalt-factor III + Reduced acceptor <=> S-Adenosyl-L-homocysteine + Cobalt-precorrin 4 + Acceptor (R11580, EC 2.1.1.272). Catalysed by cobalt-factor III methyltransferase: OXB_1232.
6) Cobalt-precorrin 4 => Cobalt-precorrin 5A. Cobalt-precorrin 4 + S-Adenosyl-L-methionine <=> Cobalt-precorrin 5A + S-Adenosyl-L-homocysteine (R05810, EC 2.1.1.271). Catalysed by precorrin-4/cobalt-precorrin-4 C11-methyltransferase: OXB_1225.
7) Cobalt-precorrin 5A => Cobalt-precorrin 5B. Cobalt-precorrin 5A + H2O <=> Cobalt-precorrin 5B + Acetaldehyde (R07772, EC 3.7.1.12). Catalysed by cobalt-precorrin 5A hydrolase: OXB_1224.
8) Cobalt-precorrin 5B => Cobalt-precorrin 6. Cobalt-precorrin 5B + S-Adenosyl-L-methionine <=> Cobalt-precorrin 6 + S-Adenosyl-L-homocysteine (R07773, EC 2.1.1.195). Catalysed by cobalt-precorrin-5B (C1)-methyltransferase: OXB_1228.
9) Cobalt-precorrin 6 => Cobalt-dihydro-precorrin 6. Cobalt-precorrin 6 + NADH + H+ <=> Cobalt-dihydro-precorrin 6 + NAD+ (R05812, EC 1.3.1.106). Catalysed by precorrin-6A/cobalt-precorrin-6A reductase: OXB_1230.
10) Cobalt-dihydro-precorrin 6 => Cobalt-precorrin 7. Cobalt-dihydro-precorrin 6 + S-Adenosyl-L-methionine <=> Cobalt-precorrin 7 + S-Adenosyl-L-homocysteine + CO2 (R07774, EC 2.1.1.196). Catalysed by precorrin-6B C5,15-methyltransferase / cobalt-precorrin-6B C5,C15-methyltransferase: OXB_1227.
11) Cobalt-precorrin 7 => Cobalt-precorrin 8. Cobalt-precorrin 7 + S-Adenosyl-L-methionine <=> Cobalt-precorrin 8 + S-Adenosyl-L-homocysteine (R07775, EC 2.1.1.289). Catalysed by precorrin-6B C5,15-methyltransferase / cobalt-precorrin-6B C5,C15-methyltransferase: OXB_1227.
12) Cobalt-precorrin 8 <=> Cobyrinate (R05814, EC 5.4.99.60). Catalysed by precorrin-8X/cobalt-precorrin-8 methylmutase: OXB_1229.
13) Cobyrinate => Cob(II)yrinate a,c diamide. Cobyrinate + 2 L-Glutamine + 2 ATP + 2 H2O <=> Cob(II)yrinate a,c diamide + 2 L-Glutamate + 2 ADP + 2 Orthophosphate (R05815, EC 6.3.5.11). Catalysed by cobyrinic acid a,c-diamide synthase: OXB_1578.

## Reaction sequence 5 (genes listed for only part of it)
1) L-Glutamate => L-Glutamyl-tRNA(Glu). Reaction R05578. No gene is listed for this step.
2) L-Glutamyl-tRNA(Glu) => (S)-4-Amino-5-oxopentanoate. Reaction R04109 (OXB_3141), as in step 1 of reaction sequence 2.
3) (S)-4-Amino-5-oxopentanoate => 5-Aminolevulinate. Reaction R02272 (OXB_0235, OXB_1637, OXB_3136), as in step 2 of reaction sequence 2.
4) 5-Aminolevulinate => Porphobilinogen. Reaction R00036 (OXB_3137), as in step 3 of reaction sequence 2.
5) Porphobilinogen => Hydroxymethylbilane. Reaction R00084 (OXB_3139), as in step 4 of reaction sequence 2.
6) Hydroxymethylbilane => Uroporphyrinogen III. Reaction R03165 (OXB_3138), as in step 5 of reaction sequence 2.
7) Uroporphyrinogen III => Coproporphyrinogen III. Reaction R03197 (OXB_1661), as in step 6 of reaction sequence 2.
8) Coproporphyrinogen III => Protoporphyrinogen IX. Coproporphyrinogen III + 2 S-Adenosyl-L-methionine <=> Protoporphyrinogen IX + 2 CO2 + 2 L-Methionine + 2 5'-Deoxyadenosine (R06895, EC 1.3.98.3). Catalysed by oxygen-independent coproporphyrinogen III oxidase: OXB_0202, OXB_3030.
9) Protoporphyrinogen IX => Protoporphyrin. Protoporphyrinogen IX + 3 Oxygen <=> Protoporphyrin + 3 Hydrogen peroxide (R03222, EC 1.3.3.4). Catalysed by protoporphyrinogen/coproporphyrinogen III oxidase: OXB_1663.
10) Protoporphyrin => Heme. Protoporphyrin + Fe2+ <=> Heme + 2 H+ (R00310, EC 4.98.1.1). Catalysed by protoporphyrin/coproporphyrin ferrochelatase: OXB_1662.

## Reaction sequence 6 (genes listed for only part of it)
1) Uroporphyrinogen III => Precorrin 2. Reaction R03194 (OXB_1223, OXB_3547), as in step 6 of reaction sequence 3.
2) Precorrin 2 => Precorrin 3A. S-Adenosyl-L-methionine + Precorrin 2 <=> S-Adenosyl-L-homocysteine + Precorrin 3A + H+ (R03948, EC 2.1.1.130). Catalysed by precorrin-2/cobalt-factor-2 C20-methyltransferase: OXB_1226.
3) Precorrin 3A => Precorrin 3B. Reaction R05217. No gene is listed for this step.
4) Precorrin 3B => Precorrin 4. Reaction R05180. No gene is listed for this step.
5) Precorrin 4 => Precorrin 5. S-Adenosyl-L-methionine + Precorrin 4 <=> S-Adenosyl-L-homocysteine + Precorrin 5 (R05181, EC 2.1.1.133). Catalysed by precorrin-4/cobalt-precorrin-4 C11-methyltransferase: OXB_1225.
6) Precorrin 5 => Precorrin 6X. Reaction R05219. No gene is listed for this step.
7) Precorrin 6X => Precorrin 6Y. Precorrin 6Y + NADP+ <=> Precorrin 6X + NADPH + H+ (R05150, EC 1.3.1.54). Catalysed by precorrin-6A/cobalt-precorrin-6A reductase: OXB_1230.
8) Precorrin 6Y => Precorrin 8X. 2 S-Adenosyl-L-methionine + Precorrin 6Y <=> 2 S-Adenosyl-L-homocysteine + Precorrin 8X + CO2 (R05149, EC 2.1.1.132). Catalysed by precorrin-6B C5,15-methyltransferase / cobalt-precorrin-6B C5,C15-methyltransferase: OXB_1227.
9) Precorrin 8X <=> Hydrogenobyrinate (R05177, EC 5.4.99.61). Catalysed by precorrin-8X/cobalt-precorrin-8 methylmutase: OXB_1229.
10) Hydrogenobyrinate => Hydrogenobyrinate a,c diamide. Hydrogenobyrinate + 2 L-Glutamine + 2 ATP + 2 H2O <=> Hydrogenobyrinate a,c diamide + 2 Orthophosphate + 2 L-Glutamate + 2 ADP (R05224, EC 6.3.5.9). Catalysed by cobyrinic acid a,c-diamide synthase: OXB_1578.
11) Hydrogenobyrinate a,c diamide => Cob(II)yrinate a,c diamide. Reaction R05227. No gene is listed for this step.

## Further reactions
  Cob(I)yrinate a,c diamide => Adenosyl cobyrinate a,c diamide. Cob(I)yrinate a,c diamide + ATP <=> Adenosyl cobyrinate a,c diamide + Triphosphate (R05220, EC 2.5.1.17). Catalysed by cob(I)alamin adenosyltransferase: OXB_1398; cob(I)alamin adenosyltransferase: OXB_1577.
  Uroporphyrinogen I => Coproporphyrinogen I. Uroporphyrinogen I <=> Coproporphyrinogen I + 4 CO2 (R04972, EC 4.1.1.37). Catalysed by uroporphyrinogen decarboxylase: OXB_1661.
  Heme => Heme O. Heme + H2O + trans,trans-Farnesyl diphosphate <=> Heme O + Diphosphate (R07411, EC 2.5.1.141). Catalysed by heme o synthase: OXB_0276, OXB_1920.
  Heme O => Heme A. Heme O + H2O + 2 Acceptor <=> Heme A + 2 Reduced acceptor (R07412, EC 1.17.99.9). Catalysed by heme a synthase: OXB_1919.
  Heme => 5-Oxo-delta-bilirubin + Fe2+. Heme + 5 Reduced acceptor + 4 Oxygen <=> 5-Oxo-delta-bilirubin + Fe2+ + Formaldehyde + 5 Acceptor + 4 H2O (R10468, EC 1.14.99.48). Catalysed by heme oxygenase (staphylobilin-producing): OXB_2435.
  Adenosyl cobinamide => Adenosyl cobyrinate hexaamide. Adenosyl cobyrinate hexaamide + (R)-1-Aminopropan-2-ol <=> Adenosyl cobinamide + H2O (R05226, EC 3.5.1.90). Catalysed by adenosylcobinamide hydrolase: OXB_1391.
  Cob(I)alamin => Cobamide coenzyme. ATP + Cob(I)alamin <=> Triphosphate + Cobamide coenzyme (R01492, EC 2.5.1.17). Catalysed by cob(I)alamin adenosyltransferase: OXB_1398; cob(I)alamin adenosyltransferase: OXB_1577.
  Cobinamide => Adenosyl cobinamide. ATP + Cobinamide <=> Triphosphate + Adenosyl cobinamide (R07268, EC 2.5.1.17). Catalysed by cob(I)alamin adenosyltransferase: OXB_1398; cob(I)alamin adenosyltransferase: OXB_1577.

The pathway described above: Porphyrin metabolism - Bacillus sp. OxB-1
KEGG pathway baco00860
Class: Metabolism > Metabolism of cofactors and vitamins

## Modules complete in this genome
  Cobalamin biosynthesis, cobyrinate a,c-diamide => cobalamin (M00122)
  Siroheme biosynthesis, glutamyl-tRNA => siroheme (M00846)
  Heme biosynthesis, bacteria, glutamyl-tRNA => coproporphyrin III => heme (M00926)
